One subsystem of EMBL GEMs Acaryochloris marina MBIC11017, a genome-scale metabolic model of Acaryochloris marina MBIC11017: 5 reactions and 1 gene.
The model file names no subsystems; reactions are grouped by the subsystem or pathway that their identifiers have in BiGG, VMH, KEGG or MetaCyc, so a group may be only a fragment of its pathway.

1. 6-phospho-beta-galactosidase
   H2O + Lactose-6-phosphate => D-Glucose + D-Galactose 6-phosphate  (cytosol)
   Genes: WP_012163238.1

2. Galactose-6-phosphate isomerase
   D-Galactose 6-phosphate <=> D-Tagatose 6-phosphate  (cytosol)

3. Galactose 1 phosphate uridylyltransferase, EC 2.7.7.64
   Alpha-D-Galactose 1-phosphate + H+ + UTP <=> Diphosphate + UDPgalactose  (cytosol)

4. Beta-glucuronidase (tryptophanyl)
   H2O + Tryptophanyl-beta-D-glucuronide => D-Glucuronate + H+ + L-Tryptophan  (cytosol)

5. Glucuronosyltransferase (tryptophanyl)
   L-Tryptophan + UDP-D-glucuronate <=> UDP + Tryptophanyl-beta-D-glucuronide  (cytosol)

Subsystem: Galactose metabolism